Streptomycin biosynthesis in Lentilactobacillus kisonensis F0435
Subsystem of Lactobacillus kisonensis F0435 (Tjmoutinho/Lactobacillus), a genome-scale metabolic model of Lentilactobacillus kisonensis F0435. It holds 6 reactions and 9 genes.
The model file names no subsystems; reactions are grouped by the subsystem or pathway that their identifiers have in BiGG, VMH, KEGG or MetaCyc, so a group may be only a fragment of its pathway.

1. dTTP:alpha-D-glucose-1-phosphate thymidylyltransferase (rxn01675_c), EC 2.7.7.24
   Glucose-1-phosphate + TTP ⇌ PPi + dTDPglucose  (cytosol)
   Genes: 797516_._3_._peg_._10

2. dTDPglucose 4,6-hydro-lyase (rxn01997_c), EC 4.2.1.46
   dTDPglucose → H2O + dTDP-4-oxo-6-deoxy-D-glucose  (cytosol)
   Genes: 797516_._3_._peg_._11 or 797516_._3_._peg_._777

3. 1D-myo-Inositol 3-phosphate phosphohydrolase (rxn00883_c), EC 3.1.3.25
   H2O + Inositol 3-phosphate → Phosphate + L-Inositol  (cytosol)
   Genes: 797516_._3_._peg_._302

4. ATP:streptomycin 6-phosphotransferase (rxn01593_c), EC 2.7.1.72
   ATP + Streptomycin ⇌ ADP + Streptomycin 6-phosphate  (cytosol)
   Genes: 797516_._3_._peg_._2950 or 797516_._3_._peg_._593

5. ATP:D-glucose 6-phosphotransferase (rxn00216_c), EC 2.7.1.1, 2.7.1.2
   ATP + D-Glucose ⇌ ADP + H+ + D-glucose-6-phosphate  (cytosol)
   Genes: 797516_._3_._peg_._1517

6. dTDP-6-deoxy-L-mannose:NADP+ 4-oxidoreductase (rxn02003_c), EC 1.1.1.133
   NADP + dTDP-rhamnose ⇌ NADPH + H+ + dTDP-4-oxo-L-rhamnose  (cytosol)
   Genes: (797516_._3_._peg_._12 or 797516_._3_._peg_._13) or (797516_._3_._peg_._12 or 797516_._3_._peg_._13)